Folate biosynthesis in Heliobacterium sp. N15.MGS-306
Subsystem of 1637507.0 (lanl/friendlyNets), a genome-scale metabolic model of Heliobacterium sp. N15.MGS-306. It holds 13 reactions and 8 genes.
The model file names no subsystems; reactions are grouped by the subsystem or pathway that their identifiers have in BiGG, VMH, KEGG or MetaCyc, so a group may be only a fragment of its pathway.

- H2O + GTP -> Formamidopyrimidine nucleoside triphosphate in the cytosol. GTP 8,9-hydrolase (EC 3.5.4.16), encoded by MBC9785975.1.
- Formamidopyrimidine nucleoside triphosphate + H2O <-> 2,5-Diaminopyrimidine nucleoside triphosphate + Formate + H+ in the cytosol. formamidopyrimidine nucleoside triphosphate amidohydrolase (EC 3.5.4.16), encoded by MBC9785975.1.
- 2,5-Diaminopyrimidine nucleoside triphosphate <-> 2,5-Diamino-6-(5'-triphosphoryl-3',4'-trihydroxy-2'-oxopentyl)- amino-4-oxopyrimidine in the cytosol. 2,5-Diaminopyrimidine nucleoside triphosphate mutase (EC 3.5.4.16), encoded by MBC9785975.1 or MBC9785110.1.
- 2,5-Diamino-6-(5'-triphosphoryl-3',4'-trihydroxy-2'-oxopentyl)- amino-4-oxopyrimidine -> 7,8-Dihydroneopterin 3'-triphosphate + H2O in the cytosol. 2-Amino-4-hydroxy-6-(erythro-1,2,3-trihydroxypropyl) dihydropteridine triphosphate hydrolase (EC 3.5.4.16), encoded by MBC9785975.1 or MBC9783198.1.
- 3 H2O + 7,8-Dihydroneopterin 3'-triphosphate -> Dihydroneopterin + 3 Phosphate + 3 H+ in the cytosol. 2-Amino-4-hydroxy-6-(erythro-1,2,3-trihydroxypropyl) dihydropteridine triphosphate phosphohydrolase (alkaline optimum) (EC 3.1.3.1), encoded by MBC9784233.1 or MBC9786587.1.
- Dihydroneopterin -> Glycolaldehyde + 6-hydroxymethyl dihydropterin in the cytosol. 2-amino-4-hydroxy-6-(D-erythro-1,2,3-trihydroxypropyl)-7,8-dihydropteridine glycolaldehyde-lyase (EC 4.1.2.25), no gene assigned.
- 6-hydroxymethyl dihydropterin + ATP -> AMP + H+ + 2-Amino-4-hydroxy-6-hydroxymethyl-7-8-dihydropteridinediphosphate in the cytosol. ATP:2-amino-4-hydroxy-6-hydroxymethyl-7,8-dihydropteridine 6'-pyrophosphotransferase (EC 2.7.6.3), encoded by MBC9784235.1.
- ABEE + 2-Amino-4-hydroxy-6-hydroxymethyl-7-8-dihydropteridinediphosphate -> PPi + H+ + Dihydropteroate in the cytosol. 2-amino-4-hydroxy-6-hydroxymethyl-7,8-dihydropteridine-diphosphate:4-aminobenzoate 2-amino-4-hydroxydihydropteridine-6-methenyltransferase (EC 2.5.1.15), encoded by MBC9784234.1 or MBC9784235.1.
- ABEE + 6-hydroxymethyl dihydropterin <-> H2O + Dihydropteroate in the cytosol. 2-amino-4-hydroxy-6-hydroxymethyl-7,8-dihydropteridine:4-aminobenzoate 2-amino-4-hydroxydihydropteridine-6-methenyltransferase (EC 2.5.1.15), encoded by MBC9784234.1 or MBC9784235.1.
- ATP + L-Glutamate + Dihydropteroate -> Dihydrofolate + ADP + Phosphate + H+ in the cytosol. 7,8-dihydropteroate:L-glutamate ligase (ADP-forming) (EC 6.3.2.12, 6.3.2.17), encoded by MBC9783921.1 and MBC9783921.1.
- L-Glutamine + Chorismate -> L-Glutamate + ADC in the cytosol. chorismate:L-glutamine aminotransferase (EC 2.6.1.85), no gene assigned.
- ATP + L-Glutamate + Tetrahydrofolate -> THF-L-glutamate + ADP + Phosphate + H+ in the cytosol. Tetrahydrofolate:L-glutamate gamma-ligase (ADP-forming) (EC 6.3.2.17), encoded by MBC9783921.1.
- ADC -> Pyruvate + H+ + ABEE in the cytosol. 4-amino-4-deoxychorismate pyruvate-lyase (EC 4.1.3.38), no gene assigned.

Genes: MBC9784234.1, MBC9784235.1, MBC9785975.1, MBC9783198.1, MBC9785110.1, MBC9784233.1, MBC9786587.1, MBC9783921.1